One subsystem of AGORA2 Mycobacterium abscessus M172, a genome-scale metabolic model of Mycobacterium abscessus M172, version 2.01: 13 reactions and 14 genes.
Reactions are grouped by the subsystem they have in other AGORA2 strains.

1. 5aizc decarboxylase, EC 4.1.1.21
   5-amino-1-(5-phospho-D-ribosyl)imidazole-4-carboxylate + H+ -> 5-amino-1-(5-phospho-D-ribosyl)imidazole + CO2  (cytoplasm)
   Genes: (UUK_RS0108500 and UUK_RS0108495) or UUK_RS0108495 or UUK_RS0108500
   MetaNetX MNXR81638

2. Adenosine Deaminase, EC 3.5.4.4
   Adenosine + H2O + H+ -> Inosine + Ammonium  (cytoplasm)
   Genes: UUK_RS0108195
   Rhea 24411; KEGG R01560; MetaNetX MNXR95432

3. Purine-Nucleoside Phosphorylase (Inosine), EC 2.4.2.1, 2.4.2.15
   Inosine + phosphate <-> Hypoxanthine + alpha-D-Ribose 1-phosphate  (cytoplasm)
   Genes: UUK_RS0108245
   Rhea 27649; KEGG R01863; MetaNetX MNXR103347

4. Purine-Nucleoside Phosphorylase (Deoxyinosine), EC 2.4.2.1, 2.4.2.4
   Deoxyinosine + phosphate <-> 2-Deoxy-D-ribose 1-phosphate + Hypoxanthine  (cytoplasm)
   Genes: UUK_RS0108245
   Rhea 27753; KEGG R02748; MetaNetX MNXR103348

5. Purine-Nucleoside Phosphorylase (Deoxyadenosine), EC 2.4.2.1
   2-deoxyadenosine + phosphate <-> 2-Deoxy-D-ribose 1-phosphate + Adenine  (cytoplasm)
   Genes: UUK_RS0108245
   Rhea 27745; KEGG R02557; MetaNetX MNXR103344

6. Purine-Nucleoside Phosphorylase (Deoxyguanosine), EC 2.4.2.1, 2.4.2.4
   Deoxyguanosine + phosphate <-> 2-Deoxy-D-ribose 1-phosphate + Guanine  (cytoplasm)
   Genes: UUK_RS0108245
   Rhea 27741; KEGG R01969; MetaNetX MNXR103346

7. Guanine Deaminase, EC 3.5.4.3
   Guanine + H2O + H+ -> Ammonium + Xanthine  (cytoplasm)
   Genes: UUK_RS0103670 or UUK_RS0103665 or UUK_RS0121025
   Rhea 14668; KEGG R01676; MetaNetX MNXR100464

8. Xanthine phosphoribosyltransferase, reversible, EC 2.4.2.22, 2.4.2.8
   Diphosphate + Xanthosine 5-phosphate <-> 5-Phospho-alpha-D-ribose 1-diphosphate + Xanthine  (cytoplasm)
   Genes: UUK_RS0118045
   MetaNetX MNXR70076

9. Xanthine:NAD+ Oxidoreductase, EC 1.17.1.4
   H2O + NAD+ + Xanthine -> H+ + NADH + Urate  (cytoplasm)
   Genes: UUK_RS0103655 and UUK_RS0103655 and UUK_RS0103660
   MetaNetX MNXR5348

10. urate[c]:oxygen oxidoreductase, EC 1.7.3.3
   H2O + O2 + Urate -> 5-Hydroxyisourate + Hydrogen peroxide  (cytoplasm)
   Genes: UUK_RS0118010 or UUK_RS0103685
   MetaNetX MNXR7357

11. Purine-Nucleoside Phosphorylase (Guanosine), EC 2.4.2.1, 2.4.2.15
   Guanosine + phosphate <-> Guanine + alpha-D-Ribose 1-phosphate  (cytoplasm)
   Genes: UUK_RS0108245
   Rhea 13236; KEGG R02147; MetaNetX MNXR103345

12. adenosine hydrolase, EC 3.2.2.8
   Adenosine + H2O -> Adenine + D-ribose  (cytoplasm)
   Genes: UUK_RS0108005
   MetaNetX MNXR68287

13. Allantoate amidinohydrolase, EC 3.5.3.4
   allantoate + H2O <-> (-)-Ureidoglycolate + Urea  (cytoplasm)
   Genes: UUK_RS0103730
   MetaNetX MNXR665

Subsystem: Purine catabolism